C5-Branched dibasic acid metabolism in Corynebacterium diphtheriae (strain ATCC 700971 / NCTC 13129 / Biotype gravis)
Subsystem of Path2Models BMID000000141181, a genome-scale metabolic model of Corynebacterium diphtheriae (strain ATCC 700971 / NCTC 13129 / Biotype gravis). It holds 5 reactions and 6 genes.
The model assigns no subsystems; reactions are grouped by the KEGG pathway of their KEGG reaction, so a group may be only a fragment of its pathway. Arrows are two-way because the pipeline did not curate directions.

1. R03898, EC 4.2.1.35
   H2O + citraconate(2-) ⇌ D-erythro-3-methylmalate(2-)  (intracellular)
   Genes: DIP1127 or DIP1128

2. (2R,3S)-3-methylmalate:NAD+ oxidoreductase, EC 1.1.1.85, 1.1.1.n5
   NADH(2-) + CO(2) + 2-oxobutanoate ⇌ D-erythro-3-methylmalate(2-) + NAD(+)  (intracellular)
   Genes: DIP1105

3. (R)-2-Methylmalate hydro-lyase, EC 4.2.1.35
   H2O + citraconate(2-) ⇌ D-citramalate(2-)  (intracellular)
   Genes: DIP1127 or DIP1128

4. pyruvate:pyruvate acetaldehydetransferase (decarboxylating), EC 2.2.1.6, 4.1.3.18
   H(+) + 2 pyruvate ⇌ CO(2) + 2-acetyllactate  (intracellular)
   Genes: DIP1098 or DIP1099

5. 2-Acetolactate carboxy-lyase, EC 4.1.1.5
   H(+) + 2-acetyllactate ⇌ CO(2) + (R)-acetoin  (intracellular)
   Genes: DIP0990

Genes: DIP1127, DIP1128, DIP1105, DIP1098, DIP1099, DIP0990